One subsystem of 879307.3 (emmamglass/Gardnerella_Pangenome), a genome-scale metabolic model of Gardnerella vaginalis 315-A: 15 reactions and 23 genes.
The model file names no subsystems; reactions are grouped by the subsystem or pathway that their identifiers have in BiGG, VMH, KEGG or MetaCyc, so a group may be only a fragment of its pathway.
The model names genes by KEGG entries, such as gvg:HMPREF0421_21248. These are probably homologs, not this organism's own genes.

- beta-D-Glucose 1-phosphate <=> beta-D-Glucose 6-phosphate in the cytosol. beta-D-Glucose 1-phosphate 1,6-phosphomutase (EC 5.4.2.6), encoded by gvg:HMPREF0421_21248 or mbu:Mbur_1556 or aarg:Aargi30884_05980.
- H2O + Sucrose <=> FRUCTOSE + ALPHA-D-GLUCOSE in the cytosol. R06088 (EC 3.2.1.20, 3.2.1.26, 3.2.1.48), encoded by aft:BBF96_01660 or bfr:BF1397 or ane:AN27039_2097.
- H2O + Maltose <=> 2 ALPHA-D-GLUCOSE in the cytosol. maltose glucohydrolase (EC 3.2.1.20), encoded by aft:BBF96_01660 or bfr:BF1397 or ane:AN27039_2097.
- beta-D-Glucose 1-phosphate + ALPHA-D-GLUCOSE => Phosphate + Maltose in the cytosol. Maltose:phosphate 1-beta-D-glucosyltransferase (EC 2.4.1.8), encoded by cale:FDN13_04460.
- Maltose <=> TRHL in the cytosol. Maltose alpha-D-glucosylmutase (EC 5.4.99.16), encoded by gvh:HMPREF9231_1307.
- H2O + Starch <=> TRHL in the cytosol. R09995, encoded by gvg:HMPREF0421_20568.
- Maltose <=> D-Glucose + Amylose in the cytosol. Glycoside Hydrolase Family 77 Protein, Located In Cytosol (EC 2.4.1.25), encoded by ppac:PAP_09225 or gvg:HMPREF0421_20237 or gvg:HMPREF0421_21288.
- D-Glucoside + H2O <=> ROH + D-Glucose in the cytosol. D-Glucoside glucohydrolase (EC 3.2.1.21), encoded by noa:BKM31_32915 or now:GBF35_11770.
- Glucose-1-phosphate + Amylose <=> Phosphate + Starch in the cytosol. 1,4-alpha-D-Glucan:orthophosphate alpha-D-glucosyltransferase (EC 2.4.1.1), encoded by gvh:HMPREF9231_0306 or gvh:HMPREF9231_0024 or ppac:PAP_09225 or gvg:HMPREF0421_20237 or gvh:HMPREF9231_1311 or gvg:HMPREF0421_21227 or gvg:HMPREF0421_21288.
- Brachiose + H2O <=> beta-D-Glucose + ALPHA-D-GLUCOSE in the cytosol. Isomaltose 6-alpha-D-glucanohydrolase (EC 3.2.1.10), encoded by gvg:HMPREF0421_20204.
- CELB + H2O <=> 2 beta-D-Glucose in the cytosol. Cellobiose Glucohydrolase (EC 3.2.1.21), encoded by noa:BKM31_32915 or now:GBF35_11770.
- ATP + FRUCTOSE <=> ADP + H+ + 6-O-phosphonato-beta-D-fructofuranose in the cytosol. Hexokinase (EC 2.7.1.1, 2.7.1.4), encoded by gvh:HMPREF9231_0350.
- H2O => beta-D-Glucose in the cytosol. 1,4-alpha-D-glucan glucohydrolase (EC 3.2.1.21, 3.2.1.3), encoded by noa:BKM31_32915 or now:GBF35_11770.
- Cyclomaltodextrin + H2O <=> Maltodextrin in the cytosol. Cyclomaltodextrin dextrin-hydrolase (decyclizing) (EC 3.2.1.54), encoded by gvh:HMPREF9231_0650 or gvg:HMPREF0421_20224.
- H2O => beta-D-Xylose in the cytosol. D-xylose xylohydrolase (EC 3.2.1.37), encoded by hol:HORIV_58920.

Subsystem: Starch and sucrose metabolism